Reactions with no subsystem in an organism or community that the file does not name
Subsystem of MegaModel for ASV00257;seqs=100570;samples=517 from 1 members (ModelSEED/MicrobiomeNotebooks), a genome-scale metabolic model of an organism or community that the file does not name. It holds 8 reactions and 8 genes.

reaction | equation | compartment | EC | gene rule | PMID
OOR2r: 2-oxoglutarate synthase (rev) | Carbon dioxide + Reduced ferredoxin + Succinyl-CoA <-> 2-Oxoglutarate + Coenzyme A + Oxidized ferredoxin + proton | cytosol | 1.2.7.3 | 445970.5.1116_15.peg | -
PREN: prenyl transferase | Farnesyl diphosphate + 4 Isopentenyl diphosphate -> all-trans-Heptaprenyl diphosphate + 4 Diphosphate | cytosol | 2.5.1.30 | - | -
PRODTHLOX: NADPH protein-disulfide oxidoreductase | Protein dithiol + Nicotinamide adenine dinucleotide phosphate <-> Protein disulfide + proton + Nicotinamide adenine dinucleotide phosphate - reduced | cytosol | - | g.1522.peg.1929 | -
SGAT: Stearoyl-glycerol-3-phosphate O-acyltransferase | Glycerol 3-phosphate + Stearoyl-CoA (n-C18:0CoA) -> 1-octadecanoyl-sn-glycerol 3-phosphate + Coenzyme A | cytosol | - | g.1522.peg.2334 and g.1522.peg.1769 | -
r0775: Formamidopyrimidine Nucleoside Triphosphate 7, 8-8, 9-Dihydrolase | Formamidopyrimidine nucleoside triphosphate + Water -> 2,5-Diaminopyrimidine nucleoside triphosphate + Formate + proton | cytosol | 3.5.4.16 | g.1522.peg.2186 or g.1522.peg.1734 | -
biomass374 | 0.0030965 10-Formyltetrahydrofolate + 0.0030965 2-Demethylmenaquinone 8 + 0.0030965 5-Methyltetrahydrofolate + 0.0030965 acyl carrier protein + 0.025011 Peptidoglycan polymer (n subunits) + 0.0030965 Adenosylcobalamin + 0.42793 L-alanine + 0.0030965 S-Adenosyl-L-methionine + 0.2467 L-arginine + 0.20083 L-asparagine + 0.20083 L-aspartate + 40.1102 ATP + 0.0030965 calcium(2+) + 0.0030965 Chloride + 0.010648 cardiolipin (tetraoctadecanoyl, n-C18:0) + 0.010648 cardiolipin (14-methyl-hexadecanoyl, anteiso-C17) + 0.010648 cardiolipin (15-methyl-hexadecanoyl, iso-C17) + 0.0030965 Coenzyme A + 0.0030965 Co2+ + 0.025011 core oligosaccharide lipid A + 0.084104 CTP + 0.0030965 Cu2+ + 0.076146 L-cysteine + 0.014978 dATP + 0.017062 dCTP + 0.017062 dGTP + DNA replication + 0.02504 dTDP-L-rhamnose + 0.014978 dTTP + 0.0030965 Flavin adenine dinucleotide oxidized + 0.0030965 Fe2+ + 0.0030965 Fe3+ + 0.21909 L-glutamine + 0.21909 L-glutamate + 0.50987 Glycine + 0.0030965 Reduced glutathione + 0.13541 GTP + 35.5403 Water + 0.079264 L-histidine + 0.2418 L-isoleucine + 0.0030965 potassium + 0.02504 KDO(2)-lipid IV(A) with laurate + 0.37539 L-leucine + 0.28544 L-lysine + 0.1278 L-methionine + 0.0030965 magnesium + 0.0030965 Mn2+ + 0.0030965 Menaquinone 8 + 0.0030965 Nicotinamide adenine dinucleotide + 0.0030965 Nicotinamide adenine dinucleotide phosphate + 0.010648 phosphatidylethanolamine (dioctadecanoyl, n-C18:0) + 0.010648 Phosphatidylethanolamine (14-methyl-hexadecanoyl, anteiso-C17) + 0.010648 Phosphatidylethanolamine (15-methyl-hexadecanoyl, iso-C17) + 0.010648 Phosphatidylglycerol (dioctadecanoyl, n-C18:0) + 0.010648 Phosphatidylglycerol (14-methyl-hexadecanoyl, anteiso-C17) + 0.010648 Phosphatidylglycerol (15-methyl-hexadecanoyl, iso-C17) + 0.15452 L-phenylalanine + 0.0030965 Protoheme + 0.18435 L-proline + Protein biosynthesis + 0.0030965 Putrescine + 0.0030965 Pyridoxal 5-phosphate + 0.0030965 Ubiquinone-8 + 0.0030965 Riboflavin + RNA transcription + 0.17946 L-serine + 0.0030965 Siroheme + 0.0030965 sulfate + 0.0030965 Spermidine + 0.0030965 5,6,7,8-Tetrahydrofolate + 0.0030965 Thiamine diphosphate + 0.21107 L-threonine + 0.047202 L-tryptophan + 0.12068 L-tyrosine + 0.025011 Undecaprenyl diphosphate + 0.090832 UTP + 0.35223 L-valine + 0.0030965 Zinc -> 0.025011 Peptidoglycan polymer (n-1 subunits) + 40 ADP + 0.0030965 apoprotein + Produced biomass + 0.0030965 Cobinamide + 0.0030965 5,6-Dimethylbenzimidazole + 40 proton + 39.9969 hydrogenphosphate + 0.4846 Diphosphate | cytosol | - | - | -
AHSERL3: O-Acetyl-L-homoserine acetate-lyase | O-Acetyl-L-homoserine + Reduced thioredoxin + thiosulfate(2-) <-> Sulfite + Oxidized thioredoxin + Acetate + proton + L-homocysteine | cytosol | 2.5.1.49 | g.1522.peg.1611 | -
TRDOXOX: Peptide-methionine thioredoxin-disulfide S-oxidoreductase | Peptide-L-methionine + Water + Oxidized thioredoxin <-> Peptide-L-methionine (R)-S-oxide + Reduced thioredoxin | cytosol | - | g.1522.peg.1439 | -